Glutathione metabolism in Campylobacter jejuni subsp jejuni LMG 23357
Subsystem of AGORA2 Campylobacter jejuni subsp jejuni LMG 23357, a genome-scale metabolic model of Campylobacter jejuni subsp jejuni LMG 23357, version 2.01. It holds 8 reactions and 6 genes.

- L-3-Cyanoalanine + L-glutamate + H+ <=> gamma-Glutamyl-beta-cyanoalanine + H2O in the cytosol. (5-Glutamyl)-peptide:amino-acid 5-glutamyltransferase (EC 2.3.2.2), encoded by CJE133_RS02385. MetaNetX MNXR74185.
- L-3-Cyanoalanine + L-glutamate + 2 H+ => gamma-Glutamyl-3-aminopropiononitrile + CO2 + H2O in the cytosol. (5-Glutamyl)-peptide:amino-acid 5-glutamyltransferase (EC 2.3.2.2), encoded by CJE133_RS02385. MetaNetX MNXR79647.
- L-cysteinylglycine + H2O => L-cysteine + Glycine in the cytosol. Alanyl Aminopeptidase (Cys-Gly) (EC 3.4.11.1, 3.4.11.2, 3.4.11.23, 3.4.13.-, 3.4.13.18), encoded by CJE133_RS04750 or CJE133_RS03035 or CJE133_RS06015. Rhea 28786; KEGG R00899; MetaNetX MNXR95828.
- ATP + L-cysteine + L-glutamate => ADP + gamma-L-Glutamyl-L-cysteine + H+ + phosphate in the cytosol. Gamma-Glutamylcysteine Synthetase (EC 6.3.2.2), no gene assigned. Rhea 13288; KEGG R00894; MetaNetX MNXR100074.
- ATP + gamma-L-Glutamyl-L-cysteine + Glycine => ADP + Reduced glutathione + H+ + phosphate in the cytosol. Glutathione Synthetase (EC 6.3.2.3), no gene assigned. Rhea 13560; KEGG R00497; MetaNetX MNXR100450.
- (gamma-Glutamylcysteine)n-glycine + Reduced glutathione <=> [Glu(-Cys)]n+1-Gly + Glycine in the cytosol. Glutathione:poly(4-glutamyl-cysteinyl)glycine 4-glutamylcysteinyltransferase, encoded by WP_002881333.1.
- L-cysteinylglycine + L-glutamate => Reduced glutathione + H2O in the cytosol. Gamma-glutamyltransferase (EC 2.3.2.2), encoded by CJE133_RS02385. MetaNetX MNXR31648.
- N1,N8-Bis(glutathionyl)spermidine + Hydroperoxide <=> H2O + ROH + Trypanothione disulfide in the cytosol. trypanothione:hydroperoxide oxidoreductase, encoded by WP_002880530.1.